One subsystem of Prochlorococcus marinus subsp. pastoris str. CCMP1986 SEED model (ModelSEED/ProjectNotebooks), a genome-scale metabolic model of Prochlorococcus marinus subsp. pastoris str. CCMP1986: 5 reactions and 5 genes.

- 2-Oxoglutarate + LL-2,6-Diaminopimelate → H2O + L-Glutamate + H+ + tetrahydrodipicolinate in the cytosol. LL-2,6-diaminoheptanedioate:2-oxoglutarate aminotransferase (EC 2.6.1.83), encoded by peg.1496.
- NADP + tetrahydrodipicolinate ⇌ NADPH + H+ + Dihydrodipicolinate in the cytosol. 2,3,4,5-Tetrahydrodipicolinate:NADP+ oxidoreductase (EC 1.3.1.26), encoded by peg.829.
- LL-2,6-Diaminopimelate ⇌ meso-2,6-Diaminopimelate in the cytosol. LL-2,6-Diaminoheptanedioate 2-epimerase (EC 5.1.1.7), encoded by peg.885.
- H+ + meso-2,6-Diaminopimelate → CO2 + L-Lysine in the cytosol. meso-2,6-Diaminoheptanedioate carboxy-lyase (EC 4.1.1.20), encoded by peg.1086.
- Pyruvate + L-Aspartate4-semialdehyde → 2 H2O + H+ + Dihydrodipicolinate in the cytosol. L-Aspartate-4-semialdehyde hydro-lyase (adding pyruvate and (EC 4.2.1.52), encoded by peg.1649.

Subsystem: Lysine Biosynthesis DAP Pathway